alkane oxidation in an organism or community that the file does not name
Subsystem of 376_genome (pavan-kumar-s/community_modelling), a genome-scale metabolic model of an organism or community that the file does not name. It holds 24 reactions.

1. 2,5-dioxopentanoate:NADP+ 5-oxidoreductase (rxn00196_c0), EC 1.2.1.3, 1.1.1.70
   H2O + NADP + 2,5-Dioxopentanoate <-> 2 H+ + 2-Oxoglutarate + NADPH  (cytosol)

2. Acetaldehyde:NAD+ oxidoreductase (rxn00506_c0), EC 1.2.1.3, 1.1.1.70
   H2O + NAD + Acetaldehyde -> 2 H+ + NADH + Acetate  (cytosol)

3. 3-aminopropanal:NAD+ oxidoreductase (rxn00653_c0), EC 1.2.1.3, 1.1.1.70
   2 H+ + NADH + beta-Alanine <-> H2O + NAD + 3-Aminopropanal  (cytosol)

4. D-Glyceraldehyde:NAD+ oxidoreductase (rxn01286_c0), EC 1.2.1.3, 1.1.1.70
   H2O + NAD + D-Glyceraldehyde -> 2 H+ + NADH + Glycerate  (cytosol)

5. 4-Aminobutyraldehyde:NAD+ oxidoreductase (rxn01459_c0), EC 1.2.1.3, 1.1.1.70
   H2O + NADP + 4-Aminobutanal -> 2 H+ + NADPH + GABA  (cytosol)

6. 4-aminobutanal:NAD+ 1-oxidoreductase (rxn01851_c0), EC 1.2.1.3, 1.1.1.70
   H2O + NAD + 4-Aminobutanal -> 2 H+ + NADH + GABA  (cytosol)

7. Indole-3-acetaldehyde:NAD+ oxidoreductase (rxn01937_c0), EC 1.2.1.3, 1.1.1.70
   H2O + NAD + Indoleacetaldehyde <-> 2 H+ + NADH + Indoleacetate  (cytosol)

8. 2-Propyn-1-al:NAD+ oxidoreductase (rxn02106_c0), EC 1.2.1.3, 1.1.1.70
   H2O + NAD + 2-Propyn-1-al <-> 2 H+ + NADH + Propynoate  (cytosol)

9. D-Glucuronolactone:NAD+ oxidoreductase (rxn02122_c0), EC 1.2.1.3, 1.1.1.70
   2 H2O + NAD + Glucurone -> 3 H+ + NADH + D-Glucarate  (cytosol)

10. 4-Trimethylammoniobutanal:NAD+ 1-oxidoreductase (rxn02350_c0), EC 1.2.1.3, 1.1.1.70
   H2O + NAD + 4-Trimethylammoniobutanal <-> 2 H+ + NADH + gamma-butyrobetaine  (cytosol)

11. 3,4-Dihydroxyphenylacetaldehyde:NAD+ oxidoreductase (rxn02364_c0), EC 1.2.1.3, 1.1.1.70
   H2O + NAD + Protocatechuatealdehyde <-> 2 H+ + NADH + Homoprotocatechuate  (cytosol)

12. (S)-Methylmalonate semialdehyde:NAD+ oxidoreductase (rxn02729_c0), EC 1.2.1.3, 1.1.1.70
   H2O + NAD + 3-Oxo-2-methylpropanoate <-> 2 H+ + NADH + Methylmalonate  (cytosol)

13. Imidazole acetaldehyde:NAD+ oxidoreductase (rxn02853_c0), EC 1.2.1.3, 1.1.1.70
   H2O + NAD + Imidazole acetaldehyde <-> 2 H+ + NADH + 4-Imidazoleacetate  (cytosol)

14. 3alpha,7alpha-Dihydroxy-5beta-cholestan-26-al:NAD+ oxidoreductase (rxn03106_c0), EC 1.2.1.3, 1.1.1.70
   H2O + NAD + 3alpha,7alpha-Dihydroxy-5beta-cholestan-26-al <-> 2 H+ + NADH + 3alpha,7alpha-Dihydroxy-5beta-cholestanate  (cytosol)

15. 3,4-Dihydroxymandelaldehyde:NAD+ oxidoreductase (rxn03335_c0), EC 1.2.1.3, 1.1.1.70
   H2O + NAD + 3,4-Dihydroxymandelaldehyde <-> 2 H+ + NADH + Dihydroxymandelic acid  (cytosol)

16. 3-Methoxy-4-hydroxyphenylglycolaldehyde:NAD+ oxidoreductase (rxn03343_c0), EC 1.2.1.3, 1.1.1.70
   H2O + NAD + 3-Methoxy-4-hydroxyphenylglycolaldehyde <-> 2 H+ + NADH + Vanillylmandelic acid  (cytosol)

17. 5-Hydroxyindoleacetaldehyde:NAD+ oxidoreductase (rxn03354_c0), EC 1.2.1.3, 1.1.1.70
   H2O + NAD + 5-Hydroxyindoleacetaldehyde <-> 2 H+ + NADH + 5-Hydroxyindoleacetate  (cytosol)

18. N4-Acetylaminobutanal:NAD+ oxidoreductase (rxn03423_c0), EC 1.2.1.3, 1.1.1.70
   H2O + NAD + N4-Acetylaminobutanal <-> 2 H+ + NADH + 4-Acetamidobutanoate  (cytosol)

19. Chloroacetaldehyde:NAD+ oxidoreductase (rxn03598_c0), EC 1.2.1.3, 1.1.1.70
   H2O + NAD + 2-Chloroethanal <-> 2 H+ + NADH + Chloroacetic acid  (cytosol)

20. Aldehyde:NAD+ oxidoreductase (rxn04234_c0), EC 1.2.1.3, 1.1.1.70
   H2O + NAD + Perillaldehyde <-> 2 H+ + NADH + Perillic acid  (cytosol)

21. 1-octanal dehydrogenase (NAD+) (rxn09975_c0), EC 1.2.1.3, 1.1.1.70
   H2O + NAD + octanal <-> 2 H+ + NADH + octanoate  (cytosol)

22. fatty aldehyde dehydrogenase (rxn19124_c0), EC 1.2.1.3, 1.1.1.70
   H2O + NAD + 1-Octanal <-> 2 H+ + NADH + octanoate  (cytosol)

23. 3-Butyn-1-al:NAD+ oxidoreductase (rxn33160_c0), EC 1.2.1.3, 1.1.1.70
   H2O + NAD + 3-Butyn-1-al <-> 2 H+ + NADH + 3-Butynoate  (cytosol)

24. ALDEHYDE DEHYDROGENASE (rxn38862_c0), EC 1.2.1.3, 1.1.1.70
   H2O + NAD + 2-Oxopropanal -> Pyruvate + 2 H+ + NADH  (cytosol)